CG (cumbof/muODE): trehalose degradation IV
Organism: an organism or community that the file does not name
41 reactions and 2 genes.

1. ATP:D-fructose 6-phosphotransferase, EC 2.7.1.4
   ATP + D-Fructose => H+ + ADP + D-fructose-6-phosphate  (cytosol)
   Genes: CP102272_1_447
   KEGG R00760; MetaNetX MNXR106668

2. ITP:D-fructose 6-phosphotransferase, EC 2.7.1.1, 2.7.1.2
   ITP + D-Fructose => H+ + IDP + D-fructose-6-phosphate  (cytosol)
   Genes: CP102272_1_447
   KEGG R00876; MetaNetX MNXR106729

3. dATP:D-fructose 6-phosphotransferase, EC 2.7.1.1, 2.7.1.2
   D-Fructose + dATP => H+ + D-fructose-6-phosphate + dADP  (cytosol)
   Genes: CP102272_1_447
   KEGG R01140; MetaNetX MNXR106836

4. ATP:D-mannose 6-phosphotransferase, EC 2.7.1.1, 2.7.1.2
   ATP + D-Mannose => H+ + ADP + D-mannose-6-phosphate  (cytosol)
   Genes: CP102272_1_447
   KEGG R01326; MetaNetX MNXR95795

5. ITP:D-mannose 6-phosphotransferase, EC 2.7.1.1, 2.7.1.2
   ITP + D-Mannose => H+ + IDP + D-mannose-6-phosphate  (cytosol)
   Genes: CP102272_1_447
   KEGG R01327; MetaNetX MNXR105328

6. dATP:D-mannose 6-phosphotransferase, EC 2.7.1.1, 2.7.1.2
   dATP + D-Mannose => H+ + D-mannose-6-phosphate + dADP  (cytosol)
   Genes: CP102272_1_447
   KEGG R01330; MetaNetX MNXR105329

7. ATP:D-glucosamine 6-phosphotransferase, EC 2.7.1.1, 2.7.1.2
   ATP + GLUM => H+ + ADP + D-Glucosamine phosphate  (cytosol)
   Genes: CP102272_1_447
   KEGG R01961; MetaNetX MNXR100613

8. ITP:D-glucosamine 6-phosphotransferase, EC 2.7.1.1, 2.7.1.2
   ITP + GLUM => H+ + IDP + D-Glucosamine phosphate  (cytosol)
   Genes: CP102272_1_447
   KEGG R01964; MetaNetX MNXR105330

9. dATP:D-glucosamine 6-phosphotransferase, EC 2.7.1.1, 2.7.1.2
   dATP + GLUM => H+ + D-Glucosamine phosphate + dADP  (cytosol)
   Genes: CP102272_1_447
   KEGG R01965; MetaNetX MNXR105331

10. alpha,alpha-Trehalose:orthophosphate beta-D-glucosyltransferase, EC 2.4.1.64
   Phosphate + TRHL => D-Glucose + beta-D-Glucose 1-phosphate  (cytosol)
   Genes: CP102272_1_4355
   KEGG R02727, R06053; MetaNetX MNXR107696

11. ATP:D-glucose 6-phosphotransferase, EC 2.7.1.1, 2.7.1.2
   D-Glucose + ATP => H+ + ADP + D-glucose-6-phosphate  (cytosol)
   Genes: CP102272_1_447
   KEGG R00299; MetaNetX MNXR100612

12. ITP:D-glucose 6-phosphotransferase, EC 2.7.1.1, 2.7.1.2
   D-Glucose + ITP => H+ + D-glucose-6-phosphate + IDP  (cytosol)
   Genes: CP102272_1_447
   KEGG R00725; MetaNetX MNXR105324

13. dATP:D-glucose 6-phosphotransferase, EC 2.7.1.1, 2.7.1.2
   D-Glucose + dATP => H+ + D-glucose-6-phosphate + dADP  (cytosol)
   Genes: CP102272_1_447
   KEGG R01139; MetaNetX MNXR105325

14. beta-D-Glucose 1-phosphate 1,6-phosphomutase, EC 5.4.2.6
   beta-D-Glucose 1-phosphate <=> beta-D-Glucose 6-phosphate  (cytosol)
   KEGG R02728; MetaNetX MNXR102549

15. ATP:D-hexose 6-phosphotransferase, EC 2.7.1.1, 2.7.1.2
   ATP + D-Hexose => ADP + D-Hexose 6-phosphate  (cytosol)
   Genes: CP102272_1_447
   KEGG R02848; MetaNetX MNXR107773

16. ITP:D-hexose 6-phosphotransferase, EC 2.7.1.1, 2.7.1.2
   ITP + D-Hexose => IDP + D-Hexose 6-phosphate  (cytosol)
   Genes: CP102272_1_447
   KEGG R02849; MetaNetX MNXR107774

17. dATP:D-hexose 6-phosphotransferase, EC 2.7.1.1, 2.7.1.2
   dATP + D-Hexose => dADP + D-Hexose 6-phosphate  (cytosol)
   Genes: CP102272_1_447
   KEGG R02850; MetaNetX MNXR107775

18. ATP:D-hexose 6-phosphotransferase, EC 2.7.1.1, 2.7.1.2
   ATP + Sorbitol => H+ + ADP + Sorbitol 6-phosphate  (cytosol)
   Genes: CP102272_1_447
   KEGG R02865; MetaNetX MNXR107786

19. ITP:D-hexose 6-phosphotransferase, EC 2.7.1.1, 2.7.1.2
   ITP + Sorbitol => H+ + IDP + Sorbitol 6-phosphate  (cytosol)
   Genes: CP102272_1_447
   KEGG R02867; MetaNetX MNXR107788

20. dATP:D-hexose 6-phosphotransferase, EC 2.7.1.1, 2.7.1.2
   Sorbitol + dATP => H+ + dADP + Sorbitol 6-phosphate  (cytosol)
   Genes: CP102272_1_447
   KEGG R02868; MetaNetX MNXR107789

21. ATP:D-fructose 6-phosphotransferase, EC 2.7.1.4
   ATP + D-Fructose => H+ + ADP + 6-O-phosphonato-beta-D-fructofuranose  (cytosol)
   Genes: CP102272_1_447

22. ITP:D-fructose 6-phosphotransferase, EC 2.7.1.1, 2.7.1.2
   ITP + D-Fructose => H+ + IDP + 6-O-phosphonato-beta-D-fructofuranose  (cytosol)
   Genes: CP102272_1_447

23. dATP:D-fructose 6-phosphotransferase, EC 2.7.1.1, 2.7.1.2
   D-Fructose + dATP => H+ + dADP + 6-O-phosphonato-beta-D-fructofuranose  (cytosol)
   Genes: CP102272_1_447

24. ATP:D-mannose 6-phosphotransferase, EC 2.7.1.1, 2.7.1.2
   ATP + ALPHA-D-MANNOSE => H+ + ADP + D-mannose-6-phosphate  (cytosol)
   Genes: CP102272_1_447

25. ATP:D-mannose 6-phosphotransferase, EC 2.7.1.1, 2.7.1.2
   ATP + beta-D-Mannose => H+ + ADP + D-mannose-6-phosphate  (cytosol)
   Genes: CP102272_1_447

26. ITP:D-mannose 6-phosphotransferase, EC 2.7.1.1, 2.7.1.2
   ITP + ALPHA-D-MANNOSE => H+ + IDP + D-mannose-6-phosphate  (cytosol)
   Genes: CP102272_1_447

27. ITP:D-mannose 6-phosphotransferase, EC 2.7.1.1, 2.7.1.2
   ITP + beta-D-Mannose => H+ + IDP + D-mannose-6-phosphate  (cytosol)
   Genes: CP102272_1_447

28. dATP:D-mannose 6-phosphotransferase, EC 2.7.1.1, 2.7.1.2
   dATP + ALPHA-D-MANNOSE => H+ + D-mannose-6-phosphate + dADP  (cytosol)
   Genes: CP102272_1_447

29. dATP:D-mannose 6-phosphotransferase, EC 2.7.1.1, 2.7.1.2
   dATP + beta-D-Mannose => H+ + D-mannose-6-phosphate + dADP  (cytosol)
   Genes: CP102272_1_447

30. ATP:D-glucosamine 6-phosphotransferase, EC 2.7.1.1, 2.7.1.2
   ATP + beta-D-Glucosamine => H+ + ADP + D-Glucosamine phosphate  (cytosol)
   Genes: CP102272_1_447

31. ITP:D-glucosamine 6-phosphotransferase, EC 2.7.1.1, 2.7.1.2
   ITP + beta-D-Glucosamine => H+ + IDP + D-Glucosamine phosphate  (cytosol)
   Genes: CP102272_1_447

32. dATP:D-glucosamine 6-phosphotransferase, EC 2.7.1.1, 2.7.1.2
   dATP + beta-D-Glucosamine => H+ + D-Glucosamine phosphate + dADP  (cytosol)
   Genes: CP102272_1_447

33. alpha,alpha-Trehalose:orthophosphate beta-D-glucosyltransferase, EC 2.4.1.64
   Phosphate + TRHL => beta-D-Glucose + beta-D-Glucose 1-phosphate  (cytosol)
   Genes: CP102272_1_4355

34. ATP:beta-D-glucose 6-phosphotransferase, EC 2.7.1.1, 2.7.1.2
   beta-D-Glucose + ATP => H+ + ADP + beta-D-Glucose 6-phosphate  (cytosol)
   Genes: CP102272_1_447
   KEGG R01600; MetaNetX MNXR107081

35. ITP:D-glucose 6-phosphotransferase, EC 2.7.1.1, 2.7.1.2
   beta-D-Glucose + ITP => H+ + IDP + beta-D-Glucose 6-phosphate  (cytosol)
   Genes: CP102272_1_447

36. dATP:D-glucose 6-phosphotransferase, EC 2.7.1.1, 2.7.1.2
   beta-D-Glucose + dATP => H+ + dADP + beta-D-Glucose 6-phosphate  (cytosol)
   Genes: CP102272_1_447

37. alpha,alpha-Trehalose:orthophosphate beta-D-glucosyltransferase, EC 2.4.1.64
   Phosphate + TRHL => beta-D-Glucose 1-phosphate + ALPHA-D-GLUCOSE  (cytosol)
   Genes: CP102272_1_4355

38. ITP:D-glucose 6-phosphotransferase, EC 2.7.1.1, 2.7.1.2
   ITP + ALPHA-D-GLUCOSE => H+ + IDP + 6-O-phosphonato-alpha-D-glucopyranose  (cytosol)
   Genes: CP102272_1_447

39. dATP:D-glucose 6-phosphotransferase, EC 2.7.1.1, 2.7.1.2
   dATP + ALPHA-D-GLUCOSE => H+ + dADP + 6-O-phosphonato-alpha-D-glucopyranose  (cytosol)
   Genes: CP102272_1_447

40. ATP:alpha-D-glucose 6-phosphotransferase, EC 2.7.1.1, 2.7.1.2
   ATP + ALPHA-D-GLUCOSE => H+ + ADP + 6-O-phosphonato-alpha-D-glucopyranose  (cytosol)
   Genes: CP102272_1_447

41. ATP:D-fructose 6-phosphotransferase, EC 2.7.1.4
   ATP + FRUCTOSE => H+ + ADP + 6-O-phosphonato-beta-D-fructofuranose  (cytosol)
   Genes: CP102272_1_447

Genes: CP102272_1_447, CP102272_1_4355